One subsystem of ML_bin_26_pep (JianfengLiu1/Biohydrogen_GEMs_iMeta), a genome-scale metabolic model of an organism or community that the file does not name: 10 reactions and 3 genes.
The model file names no subsystems; reactions are grouped by the subsystem or pathway that their identifiers have in BiGG, VMH, KEGG or MetaCyc, so a group may be only a fragment of its pathway.

- H2O + Two disacharide linked murein units, tetrapeptide corsslinked tetrapeptide (A2pm->D-ala) (middle of chain) → Two linked disacharide tetrapeptide murein units (uncrosslinked, middle of chain) in the periplasm. Murein D,D-endopeptidase (murein4px4p) (periplasm), no gene assigned.
- Two linked disacharide tetrapeptide murein units (uncrosslinked, middle of chain) → 2 N-Acetyl-D-glucosamine(anhydrous)N-Acetylmuramyl-tetrapeptide in the periplasm. Murein lytic transglycosylase (murein4p4p) (periplasm), encoded by ML_bin_26_GM000077.
- N-Acetyl-D-glucosamine(anhydrous)N-Acetylmuramyl-tetrapeptide + H2O → L-alanine-D-glutamate-meso-2,6-diaminoheptanedioate-D-alanine + N-Acetyl-D-glucosamine(anhydrous)N-Acetylmuramic acid in the periplasm. N-Acetyl-D-glucosamine(anhydrous)N-Acetylmuramyl-tetrapeptide amidase (periplasm), no gene assigned.
- L-alanine-D-glutamate-meso-2,6-diaminoheptanedioate-D-alanine [periplasm] + ATP [cytosol] + H2O [cytosol] → L-alanine-D-glutamate-meso-2,6-diaminoheptanedioate-D-alanine [cytosol] + ADP [cytosol] + H+ [cytosol] + Phosphate [cytosol]. Tetrapeptide (LalaDgluMdapDala) transport via ABC system (periplasm), encoded by ML_bin_26_GM000607 or (ML_bin_26_GM000607 and ML_bin_26_GM000609).
- L-alanine-D-glutamate-meso-2,6-diaminoheptanedioate-D-alanine + H2O → L-alanine-D-glutamate-meso-2,6-diaminoheptanedioate + D-Alanine in the cytosol. Tetrapeptide L,D-carboxypeptidase, no gene assigned.
- L-alanine-D-glutamate-meso-2,6-diaminoheptanedioate + ATP + UDP-N-acetylmuramate → ADP + H+ + Phosphate + UDP-N-acetylmuramoyl-L-alanyl-D-gamma-glutamyl-meso-2,6-diaminopimelate in the cytosol. UDP-N-acetylmuramate:L-alanyl-gamma-D-glutamyl-meso-diaminopimelate ligase, no gene assigned.
- H2O + Two disacharide linked murein units, pentapeptide corsslinked tripeptide (A2pm->A2pm) (middle of chain) → Two linked disacharide pentapeptide and tripeptide murein units (uncrosslinked, middle of chain) in the periplasm. Murein L,D-endopeptidase (murein5px3p) (periplasm), no gene assigned.
- Two linked disacharide tetrapeptide and tripeptide murein units (uncrosslinked, middle of chain) → N-Acetyl-D-glucosamine(anhydrous)N-Acetylmuramyl-tripeptide + N-Acetyl-D-glucosamine(anhydrous)N-Acetylmuramyl-tetrapeptide in the periplasm. Murein lytic transglycosylase (murein4p3p) (periplasm), encoded by ML_bin_26_GM000077.
- N-Acetyl-D-glucosamine(anhydrous)N-Acetylmuramyl-tripeptide + H2O → L-alanine-D-glutamate-meso-2,6-diaminoheptanedioate + N-Acetyl-D-glucosamine(anhydrous)N-Acetylmuramic acid in the periplasm. N-Acetyl-D-glucosamine(anhydrous)N-Acetylmuramyl-tripeptide amidase (periplasm), no gene assigned.
- L-alanine-D-glutamate-meso-2,6-diaminoheptanedioate [periplasm] + ATP [cytosol] + H2O [cytosol] → L-alanine-D-glutamate-meso-2,6-diaminoheptanedioate [cytosol] + ADP [cytosol] + H+ [cytosol] + Phosphate [cytosol]. Tripeptide (LalaDgluMdap) transport via ABC system (periplasm), encoded by ML_bin_26_GM000607 or (ML_bin_26_GM000607 and ML_bin_26_GM000609).

Subsystem: Murein Recycling